MetaCyc:glutamate-glutamine shuttle in an organism or community that the file does not name
Subsystem of Model Exported from COBRA Toolbox (emilpaulitz/PCM), a genome-scale metabolic model of an organism or community that the file does not name. It holds 4 reactions and 4 genes.

reaction | equation | compartment | EC | gene rule | PMID
GlnS_h: Gln synthetase | Adenosine 5-triphosphate + Glutamate + Ammonia + 2.09131 prot_G01382 => Adenosine 5-diphosphate + Orthophosphate + Glutamine + H+, proton | chloroplast | 6.3.1.2 | ATN13_5G36140 | -
R00021_EXP_1: L-glutamate:ferredoxin oxidoreductase (transaminating) | alpha-Ketoglutarate, 2-Oxoglutarate + Glutamine + 2 H+, proton + 2 Reduced ferredoxin + 0.30047 prot_G00603 => 2 Glutamate + 2 Oxidized ferredoxin | chloroplast | 1.4.7.1 | ATN13_2G40270 | -
R00021_EXP_2: L-glutamate:ferredoxin oxidoreductase (transaminating) | alpha-Ketoglutarate, 2-Oxoglutarate + Glutamine + 2 H+, proton + 2 Reduced ferredoxin + 0.298901 prot_G01294 => 2 Glutamate + 2 Oxidized ferredoxin | chloroplast | 1.4.7.1 | ATN13_5G13020 | -
R00021_EXP_3: L-glutamate:ferredoxin oxidoreductase (transaminating) | alpha-Ketoglutarate, 2-Oxoglutarate + Glutamine + 2 H+, proton + 2 Reduced ferredoxin + 0.409501 prot_G01546 => 2 Glutamate + 2 Oxidized ferredoxin | chloroplast | 1.4.7.1 | ATN13_5G52560 | -